GCA_036503815.1 (dienerlab/2026_strain_course): glycogen degradation II
Organism: an organism or community that the file does not name
57 reactions and 9 genes.

reaction | equation | compartment | EC | gene rule | PMID
ATP:D-fructose 6-phosphotransferase | ATP + D-Fructose -> H+ + ADP + D-fructose-6-phosphate | cytosol | 2.7.1.1, 2.7.1.2 | AP027764_1_1418 or AP027764_1_1444 | -
ITP:D-fructose 6-phosphotransferase | D-Fructose + ITP -> H+ + IDP + D-fructose-6-phosphate | cytosol | 2.7.1.1, 2.7.1.2 | AP027764_1_1418 | -
D-Ribose 1,5-phosphomutase | Ribose 1-phosphate <-> ribose-5-phosphate | cytosol | 5.4.2.2 | AP027764_1_1757 or AP027764_1_1772 or AP027764_1_3145 or AP027764_1_3845 | -
dATP:D-fructose 6-phosphotransferase | D-Fructose + dATP -> H+ + D-fructose-6-phosphate + dADP | cytosol | 2.7.1.1, 2.7.1.2 | AP027764_1_1418 | -
ATP:D-mannose 6-phosphotransferase | ATP + D-Mannose -> H+ + ADP + D-mannose-6-phosphate | cytosol | 2.7.1.1, 2.7.1.2 | AP027764_1_1418 | -
ITP:D-mannose 6-phosphotransferase | ITP + D-Mannose -> H+ + IDP + D-mannose-6-phosphate | cytosol | 2.7.1.1, 2.7.1.2 | AP027764_1_1418 | -
dATP:D-mannose 6-phosphotransferase | dATP + D-Mannose -> H+ + D-mannose-6-phosphate + dADP | cytosol | 2.7.1.1, 2.7.1.2 | AP027764_1_1418 | -
ATP:beta-D-glucose 6-phosphotransferase | beta-D-Glucose + ATP -> H+ + ADP + beta-D-Glucose 6-phosphate | cytosol | 2.7.1.1, 2.7.1.2 | AP027764_1_1418 | -
alpha-D-glucose 1,6-phosphomutase | Glucose-1-phosphate <-> beta-D-Glucose 6-phosphate | cytosol | 5.4.2.2 | AP027764_1_1757 or AP027764_1_1772 or AP027764_1_3145 | -
ATP:D-glucosamine 6-phosphotransferase | ATP + GLUM -> H+ + ADP + D-Glucosamine phosphate | cytosol | 2.7.1.1, 2.7.1.2 | AP027764_1_1418 | -
ITP:D-glucosamine 6-phosphotransferase | ITP + GLUM -> H+ + IDP + D-Glucosamine phosphate | cytosol | 2.7.1.1, 2.7.1.2 | AP027764_1_1418 | -
dATP:D-glucosamine 6-phosphotransferase | dATP + GLUM -> H+ + D-Glucosamine phosphate + dADP | cytosol | 2.7.1.1, 2.7.1.2 | AP027764_1_1418 | -
ATP:D-hexose 6-phosphotransferase | ATP + D-Hexose -> ADP + D-Hexose 6-phosphate | cytosol | 2.7.1.1, 2.7.1.2 | AP027764_1_1418 | -
ITP:D-hexose 6-phosphotransferase | ITP + D-Hexose -> IDP + D-Hexose 6-phosphate | cytosol | 2.7.1.1, 2.7.1.2 | AP027764_1_1418 | -
dATP:D-hexose 6-phosphotransferase | dATP + D-Hexose -> dADP + D-Hexose 6-phosphate | cytosol | 2.7.1.1, 2.7.1.2 | AP027764_1_1418 | -
ATP:D-hexose 6-phosphotransferase | ATP + Sorbitol -> H+ + ADP + Sorbitol 6-phosphate | cytosol | 2.7.1.1, 2.7.1.2 | AP027764_1_1418 | -
ITP:D-hexose 6-phosphotransferase | ITP + Sorbitol -> H+ + IDP + Sorbitol 6-phosphate | cytosol | 2.7.1.1, 2.7.1.2 | AP027764_1_1418 | -
dATP:D-hexose 6-phosphotransferase | Sorbitol + dATP -> H+ + dADP + Sorbitol 6-phosphate | cytosol | 2.7.1.1, 2.7.1.2 | AP027764_1_1418 | -
alpha-D-Hexose 1-phosphate 1,6-phosphomutase | alpha-D-Hexose 1-phosphate <-> alpha-D-Hexose 6-phosphate | cytosol | 5.4.2.2 | AP027764_1_1757 or AP027764_1_1772 or AP027764_1_3145 | -
Dextrin 6-alpha-D-glucanohydrolase | H2O + Starch -> D-Glucose + Amylose | cytosol | 3.2.1.33, 2.4.1.25 | AP027764_1_351 | -
ATP:D-glucose 6-phosphotransferase | D-Glucose + ATP -> H+ + ADP + D-glucose-6-phosphate | cytosol | 2.7.1.1, 2.7.1.2 | AP027764_1_1418 | -
alpha-D-Glucose 1-phosphate 1,6-phosphomutase | Glucose-1-phosphate <-> D-glucose-6-phosphate | cytosol | 5.4.2.2 | AP027764_1_1757 or AP027764_1_1772 or AP027764_1_3145 | -
ITP:D-glucose 6-phosphotransferase | D-Glucose + ITP -> H+ + D-glucose-6-phosphate + IDP | cytosol | 2.7.1.1, 2.7.1.2 | AP027764_1_1418 | -
dATP:D-glucose 6-phosphotransferase | D-Glucose + dATP -> H+ + D-glucose-6-phosphate + dADP | cytosol | 2.7.1.1, 2.7.1.2 | AP027764_1_1418 | -
Amylomaltase (maltotriose) | Maltose + Amylotriose <-> D-Glucose + Maltotetraose | cytosol | 2.4.1.25 | AP027764_1_351 | -
Amylomaltase (maltotetraose) | Maltose + Maltotetraose <-> D-Glucose + Maltopentaose | cytosol | 2.4.1.25 | AP027764_1_351 | -
Amylomaltase (maltopentaose) | Maltose + Maltopentaose <-> D-Glucose + Maltohexaose | cytosol | 2.4.1.25 | AP027764_1_351 | -
Amylomaltase (maltohexaose) | Maltose + Maltohexaose <-> D-Glucose + Maltoheptaose | cytosol | 2.4.1.25 | AP027764_1_351 | -
1,4-alpha-D-Glucan:orthophosphate alpha-D-glucosyltransferase | Phosphate + Starch -> Glucose-1-phosphate + Amylose | cytosol | 2.4.1.1 | AP027764_1_332 or AP027764_1_350 | -
glycogen phosphorylase | Phosphate + branching glycogen <-> Glucose-1-phosphate + glycogen(n-1)branch | cytosol | 2.4.1.1 | AP027764_1_332 or AP027764_1_350 | -
ITP:D-glucose 6-phosphotransferase | beta-D-Glucose + ITP -> H+ + IDP + beta-D-Glucose 6-phosphate | cytosol | 2.7.1.1, 2.7.1.2 | AP027764_1_1418 | -
ATP:D-fructose 6-phosphotransferase | ATP + D-Fructose -> H+ + ADP + 6-O-phosphonato-beta-D-fructofuranose | cytosol | 2.7.1.1, 2.7.1.2 | AP027764_1_1418 or AP027764_1_1444 | -
ITP:D-fructose 6-phosphotransferase | D-Fructose + ITP -> H+ + IDP + 6-O-phosphonato-beta-D-fructofuranose | cytosol | 2.7.1.1, 2.7.1.2 | AP027764_1_1418 | -
D-Ribose 1,5-phosphomutase | Ribose 1-phosphate <-> alpha-D-Ribose 5-phosphate | cytosol | 5.4.2.2 | AP027764_1_1757 or AP027764_1_1772 or AP027764_1_3145 or AP027764_1_3845 | -
dATP:D-glucose 6-phosphotransferase | beta-D-Glucose + dATP -> H+ + dADP + beta-D-Glucose 6-phosphate | cytosol | 2.7.1.1, 2.7.1.2 | AP027764_1_1418 | -
dATP:D-fructose 6-phosphotransferase | D-Fructose + dATP -> H+ + dADP + 6-O-phosphonato-beta-D-fructofuranose | cytosol | 2.7.1.1, 2.7.1.2 | AP027764_1_1418 | -
ATP:D-mannose 6-phosphotransferase | ATP + ALPHA-D-MANNOSE -> H+ + ADP + D-mannose-6-phosphate | cytosol | 2.7.1.1, 2.7.1.2 | AP027764_1_1418 | -
ATP:D-mannose 6-phosphotransferase | ATP + beta-D-Mannose -> H+ + ADP + D-mannose-6-phosphate | cytosol | 2.7.1.1, 2.7.1.2 | AP027764_1_1418 | -
ITP:D-mannose 6-phosphotransferase | ITP + ALPHA-D-MANNOSE -> H+ + IDP + D-mannose-6-phosphate | cytosol | 2.7.1.1, 2.7.1.2 | AP027764_1_1418 | -
ITP:D-mannose 6-phosphotransferase | ITP + beta-D-Mannose -> H+ + IDP + D-mannose-6-phosphate | cytosol | 2.7.1.1, 2.7.1.2 | AP027764_1_1418 | -
dATP:D-mannose 6-phosphotransferase | dATP + ALPHA-D-MANNOSE -> H+ + D-mannose-6-phosphate + dADP | cytosol | 2.7.1.1, 2.7.1.2 | AP027764_1_1418 | -
dATP:D-mannose 6-phosphotransferase | dATP + beta-D-Mannose -> H+ + D-mannose-6-phosphate + dADP | cytosol | 2.7.1.1, 2.7.1.2 | AP027764_1_1418 | -
ATP:D-glucosamine 6-phosphotransferase | ATP + beta-D-Glucosamine -> H+ + ADP + D-Glucosamine phosphate | cytosol | 2.7.1.1, 2.7.1.2 | AP027764_1_1418 | -
ITP:D-glucosamine 6-phosphotransferase | ITP + beta-D-Glucosamine -> H+ + IDP + D-Glucosamine phosphate | cytosol | 2.7.1.1, 2.7.1.2 | AP027764_1_1418 | -
dATP:D-glucosamine 6-phosphotransferase | dATP + beta-D-Glucosamine -> H+ + D-Glucosamine phosphate + dADP | cytosol | 2.7.1.1, 2.7.1.2 | AP027764_1_1418 | -
ATP:D-fructose 6-phosphotransferase | ATP + FRUCTOSE -> H+ + ADP + 6-O-phosphonato-beta-D-fructofuranose | cytosol | 2.7.1.1, 2.7.1.2 | AP027764_1_1418 or AP027764_1_1444 | -
R06158 | H2O + Dextrin -> Amylose + ALPHA-D-GLUCOSE | cytosol | 3.2.1.33, 2.4.1.25 | AP027764_1_351 | -
ITP:D-glucose 6-phosphotransferase | ITP + ALPHA-D-GLUCOSE -> H+ + IDP + 6-O-phosphonato-alpha-D-glucopyranose | cytosol | 2.7.1.1, 2.7.1.2 | AP027764_1_1418 | -
dATP:D-glucose 6-phosphotransferase | dATP + ALPHA-D-GLUCOSE -> H+ + dADP + 6-O-phosphonato-alpha-D-glucopyranose | cytosol | 2.7.1.1, 2.7.1.2 | AP027764_1_1418 | -
ATP:alpha-D-glucose 6-phosphotransferase | ATP + ALPHA-D-GLUCOSE -> H+ + ADP + 6-O-phosphonato-alpha-D-glucopyranose | cytosol | 2.7.1.1, 2.7.1.2 | AP027764_1_1418 | -
R06185 | Phosphate + Dextrin -> Glucose-1-phosphate + Amylose | cytosol | 2.4.1.1 | AP027764_1_332 or AP027764_1_350 | -
gamma-amylase (exo, acting on n=27 starch) | 26 H2O + starch (n=27, 3xalpha1-6, 23xalpha1-4)-e0 -> 27 D-Glucose | extracellular space | 3.2.1.3 | - | -
gamma-amylase (exo, acting on maltotridecaose) | Maltotridecaose-e0 + 12 H2O -> 13 D-Glucose | extracellular space | 3.2.1.3 | - | -
gamma-amylase (exo, acting on Maltoundecaose) | 10 H2O + Maltoundecaose-e0 -> 11 D-Glucose | extracellular space | 3.2.1.3 | - | -
gamma-amylase (exo, acting on Maltooctaose) | 7 H2O + Maltooctaose-e0 -> 8 D-Glucose | extracellular space | 3.2.1.3 | - | -
gamma-amylase (exo, acting on Maltohexaose) | 5 H2O + Maltohexaose-e0 -> 6 D-Glucose | extracellular space | 3.2.1.3 | - | -
gamma-amylase (exo, acting on n=19 starch) | 18 H2O + starch (n=19, 3xalpha1-6, 15xalpha1-4)-e0 -> 19 D-Glucose | extracellular space | 3.2.1.3 | - | -

Genes: AP027764_1_1418, AP027764_1_1444, AP027764_1_1757, AP027764_1_1772, AP027764_1_3145, AP027764_1_3845, AP027764_1_351, AP027764_1_332, AP027764_1_350